# Fatty acid metabolism - Candida dubliniensis
KEGG pathway cdu01212
Organism: Candida dubliniensis (Eukaryotes > Fungi > Ascomycetes > Pichiomycetes)
Projected from a reference pathway through KEGG orthologs, so not all of it need apply to this organism.
Class: Pathway map

Fatty acid biosynthesis, elongation (module M00083, complete in this genome):
Step 1: Acetyl-[acyl-carrier protein] + Malonyl-[acyl-carrier protein] => Acetoacetyl-[acp]. Acetyl-[acyl-carrier protein] + Malonyl-[acyl-carrier protein] <=> Acetoacetyl-[acp] + CO2 + Acyl-carrier protein (R04355, EC 2.3.1.179, 2.3.1.86). Catalysed by fatty acid synthase subunit alpha, fungi type: CD36_84800; 3-oxoacyl-[acyl-carrier-protein] synthase II: CD36_85040.
Step 2: Acetoacetyl-[acp] => (3R)-3-Hydroxybutanoyl-[acyl-carrier protein]. (3R)-3-Hydroxybutanoyl-[acyl-carrier protein] + NADP+ <=> Acetoacetyl-[acp] + NADPH + H+ (R04533, EC 1.1.1.100, 2.3.1.86). Catalysed by 3-oxoacyl-[acyl-carrier protein] reductase: CD36_25810; fatty acid synthase subunit alpha, fungi type: CD36_84800.
Step 3: (3R)-3-Hydroxybutanoyl-[acyl-carrier protein] => But-2-enoyl-[acyl-carrier protein]. (3R)-3-Hydroxybutanoyl-[acyl-carrier protein] <=> But-2-enoyl-[acyl-carrier protein] + H2O (R04428, EC 2.3.1.86, 4.2.1.-). Catalysed by fatty acid synthase subunit beta, fungi type: FAS1 (CD36_50220); 3-hydroxyacyl-thioester dehydratase, fungi type: CD36_43050.
Step 4: But-2-enoyl-[acyl-carrier protein] => Butyryl-[acp]. Butyryl-[acp] + NADP+ <=> But-2-enoyl-[acyl-carrier protein] + NADPH + H+ (R04430, EC 2.3.1.86, 1.3.1.-). Catalysed by fatty acid synthase subunit beta, fungi type: FAS1; mitochondrial enoyl-[acyl-carrier protein] reductase / trans-2-enoyl-CoA reductase: CD36_11010, CD36_80180.
Step 5: Butyryl-[acp] + Malonyl-[acyl-carrier protein] => 3-Oxohexanoyl-[acp]. Butyryl-[acp] + Malonyl-[acyl-carrier protein] <=> 3-Oxohexanoyl-[acp] + CO2 + Acyl-carrier protein (R04952, EC 2.3.1.179, 2.3.1.86). Catalysed by fatty acid synthase subunit alpha, fungi type: CD36_84800; 3-oxoacyl-[acyl-carrier-protein] synthase II: CD36_85040.
Step 6: 3-Oxohexanoyl-[acp] => (3R)-3-Hydroxyhexanoyl-[acyl-carrier protein]. (3R)-3-Hydroxyhexanoyl-[acyl-carrier protein] + NADP+ <=> 3-Oxohexanoyl-[acp] + NADPH + H+ (R04953, EC 1.1.1.100, 2.3.1.86). Catalysed by 3-oxoacyl-[acyl-carrier protein] reductase: CD36_25810; fatty acid synthase subunit alpha, fungi type: CD36_84800.
Step 7: (3R)-3-Hydroxyhexanoyl-[acyl-carrier protein] => trans-Hex-2-enoyl-[acp]. (3R)-3-Hydroxyhexanoyl-[acyl-carrier protein] <=> trans-Hex-2-enoyl-[acp] + H2O (R04954, EC 2.3.1.86, 4.2.1.-). Catalysed by fatty acid synthase subunit beta, fungi type: FAS1; 3-hydroxyacyl-thioester dehydratase, fungi type: CD36_43050.
Step 8: trans-Hex-2-enoyl-[acp] => Hexanoyl-[acp]. Hexanoyl-[acp] + NADP+ <=> trans-Hex-2-enoyl-[acp] + NADPH + H+ (R04956, EC 2.3.1.86, 1.3.1.-). Catalysed by fatty acid synthase subunit beta, fungi type: FAS1; mitochondrial enoyl-[acyl-carrier protein] reductase / trans-2-enoyl-CoA reductase: CD36_11010, CD36_80180.
Step 9: Hexanoyl-[acp] + Malonyl-[acyl-carrier protein] => 3-Oxooctanoyl-[acp]. Hexanoyl-[acp] + Malonyl-[acyl-carrier protein] <=> 3-Oxooctanoyl-[acp] + CO2 + Acyl-carrier protein (R04957, EC 2.3.1.179, 2.3.1.86). Catalysed by fatty acid synthase subunit alpha, fungi type: CD36_84800; 3-oxoacyl-[acyl-carrier-protein] synthase II: CD36_85040.
Step 10: 3-Oxooctanoyl-[acp] => (3R)-3-Hydroxyoctanoyl-[acyl-carrier protein]. (3R)-3-Hydroxyoctanoyl-[acyl-carrier protein] + NADP+ <=> 3-Oxooctanoyl-[acp] + NADPH + H+ (R04536, EC 1.1.1.100, 2.3.1.86). Catalysed by 3-oxoacyl-[acyl-carrier protein] reductase: CD36_25810; fatty acid synthase subunit alpha, fungi type: CD36_84800.
Step 11: (3R)-3-Hydroxyoctanoyl-[acyl-carrier protein] => trans-Oct-2-enoyl-[acp]. (3R)-3-Hydroxyoctanoyl-[acyl-carrier protein] <=> trans-Oct-2-enoyl-[acp] + H2O (R04537, EC 2.3.1.86, 4.2.1.-). Catalysed by fatty acid synthase subunit beta, fungi type: FAS1; 3-hydroxyacyl-thioester dehydratase, fungi type: CD36_43050.
Step 12: trans-Oct-2-enoyl-[acp] => Octanoyl-[acp]. Octanoyl-[acp] + NADP+ <=> trans-Oct-2-enoyl-[acp] + NADPH + H+ (R04959, EC 2.3.1.86, 1.3.1.-). Catalysed by fatty acid synthase subunit beta, fungi type: FAS1; mitochondrial enoyl-[acyl-carrier protein] reductase / trans-2-enoyl-CoA reductase: CD36_11010, CD36_80180.
Step 13: Octanoyl-[acp] + Malonyl-[acyl-carrier protein] => 3-Oxodecanoyl-[acp]. Octanoyl-[acp] + Malonyl-[acyl-carrier protein] <=> 3-Oxodecanoyl-[acp] + CO2 + Acyl-carrier protein (R04960, EC 2.3.1.179, 2.3.1.86). Catalysed by fatty acid synthase subunit alpha, fungi type: CD36_84800; 3-oxoacyl-[acyl-carrier-protein] synthase II: CD36_85040.
Step 14: 3-Oxodecanoyl-[acp] => (3R)-3-Hydroxydecanoyl-[acyl-carrier protein]. (3R)-3-Hydroxydecanoyl-[acyl-carrier protein] + NADP+ <=> 3-Oxodecanoyl-[acp] + NADPH (R04534, EC 1.1.1.100, 2.3.1.86). Catalysed by 3-oxoacyl-[acyl-carrier protein] reductase: CD36_25810; fatty acid synthase subunit alpha, fungi type: CD36_84800.
Step 15: (3R)-3-Hydroxydecanoyl-[acyl-carrier protein] => trans-Dec-2-enoyl-[acp]. (3R)-3-Hydroxydecanoyl-[acyl-carrier protein] <=> trans-Dec-2-enoyl-[acp] + H2O (R04535, EC 2.3.1.86, 4.2.1.-). Catalysed by fatty acid synthase subunit beta, fungi type: FAS1; 3-hydroxyacyl-thioester dehydratase, fungi type: CD36_43050.
Step 16: trans-Dec-2-enoyl-[acp] => Decanoyl-[acp]. Decanoyl-[acp] + NADP+ <=> trans-Dec-2-enoyl-[acp] + NADPH + H+ (R04962, EC 2.3.1.86, 1.3.1.-). Catalysed by fatty acid synthase subunit beta, fungi type: FAS1; mitochondrial enoyl-[acyl-carrier protein] reductase / trans-2-enoyl-CoA reductase: CD36_11010, CD36_80180.
Step 17: Decanoyl-[acp] + Malonyl-[acyl-carrier protein] => 3-Oxododecanoyl-[acp]. Decanoyl-[acp] + Malonyl-[acyl-carrier protein] <=> 3-Oxododecanoyl-[acp] + CO2 + Acyl-carrier protein (R04963, EC 2.3.1.179, 2.3.1.86). Catalysed by fatty acid synthase subunit alpha, fungi type: CD36_84800; 3-oxoacyl-[acyl-carrier-protein] synthase II: CD36_85040.
Step 18: 3-Oxododecanoyl-[acp] => (3R)-3-Hydroxydodecanoyl-[acyl-carrier protein]. (3R)-3-Hydroxydodecanoyl-[acyl-carrier protein] + NADP+ <=> 3-Oxododecanoyl-[acp] + NADPH + H+ (R04964, EC 1.1.1.100, 2.3.1.86). Catalysed by 3-oxoacyl-[acyl-carrier protein] reductase: CD36_25810; fatty acid synthase subunit alpha, fungi type: CD36_84800.
Step 19: (3R)-3-Hydroxydodecanoyl-[acyl-carrier protein] => trans-Dodec-2-enoyl-[acp]. (3R)-3-Hydroxydodecanoyl-[acyl-carrier protein] <=> trans-Dodec-2-enoyl-[acp] + H2O (R04965, EC 2.3.1.86, 4.2.1.-). Catalysed by fatty acid synthase subunit beta, fungi type: FAS1; 3-hydroxyacyl-thioester dehydratase, fungi type: CD36_43050.
Step 20: trans-Dodec-2-enoyl-[acp] => Dodecanoyl-[acyl-carrier protein]. Dodecanoyl-[acyl-carrier protein] + NADP+ <=> trans-Dodec-2-enoyl-[acp] + NADPH + H+ (R04725, EC 2.3.1.86, 1.3.1.-). Catalysed by fatty acid synthase subunit beta, fungi type: FAS1; mitochondrial enoyl-[acyl-carrier protein] reductase / trans-2-enoyl-CoA reductase: CD36_11010, CD36_80180.
Step 21: Dodecanoyl-[acyl-carrier protein] + Malonyl-[acyl-carrier protein] => 3-Oxotetradecanoyl-[acp]. Dodecanoyl-[acyl-carrier protein] + Malonyl-[acyl-carrier protein] <=> 3-Oxotetradecanoyl-[acp] + CO2 + Acyl-carrier protein (R04726, EC 2.3.1.179, 2.3.1.86). Catalysed by fatty acid synthase subunit alpha, fungi type: CD36_84800; 3-oxoacyl-[acyl-carrier-protein] synthase II: CD36_85040.
Step 22: 3-Oxotetradecanoyl-[acp] => (3R)-3-Hydroxytetradecanoyl-[acyl-carrier protein]. (3R)-3-Hydroxytetradecanoyl-[acyl-carrier protein] + NADP+ <=> 3-Oxotetradecanoyl-[acp] + NADPH + H+ (R04566, EC 1.1.1.100, 2.3.1.86). Catalysed by 3-oxoacyl-[acyl-carrier protein] reductase: CD36_25810; fatty acid synthase subunit alpha, fungi type: CD36_84800.
Step 23: (3R)-3-Hydroxytetradecanoyl-[acyl-carrier protein] => trans-Tetradec-2-enoyl-[acp]. (3R)-3-Hydroxytetradecanoyl-[acyl-carrier protein] <=> trans-Tetradec-2-enoyl-[acp] + H2O (R04568, EC 2.3.1.86, 4.2.1.-). Catalysed by fatty acid synthase subunit beta, fungi type: FAS1; 3-hydroxyacyl-thioester dehydratase, fungi type: CD36_43050.
Step 24: trans-Tetradec-2-enoyl-[acp] => Tetradecanoyl-[acp]. Tetradecanoyl-[acp] + NADP+ <=> trans-Tetradec-2-enoyl-[acp] + NADPH + H+ (R04967, EC 2.3.1.86, 1.3.1.-). Catalysed by fatty acid synthase subunit beta, fungi type: FAS1; mitochondrial enoyl-[acyl-carrier protein] reductase / trans-2-enoyl-CoA reductase: CD36_11010, CD36_80180.
Step 25: Tetradecanoyl-[acp] + Malonyl-[acyl-carrier protein] => 3-Oxohexadecanoyl-[acp]. Tetradecanoyl-[acp] + Malonyl-[acyl-carrier protein] <=> 3-Oxohexadecanoyl-[acp] + CO2 + Acyl-carrier protein (R04968, EC 2.3.1.179, 2.3.1.86). Catalysed by fatty acid synthase subunit alpha, fungi type: CD36_84800; 3-oxoacyl-[acyl-carrier-protein] synthase II: CD36_85040.
Step 26: 3-Oxohexadecanoyl-[acp] => (3R)-3-Hydroxypalmitoyl-[acyl-carrier protein]. (3R)-3-Hydroxypalmitoyl-[acyl-carrier protein] + NADP+ <=> 3-Oxohexadecanoyl-[acp] + NADPH + H+ (R04543, EC 1.1.1.100, 2.3.1.86). Catalysed by 3-oxoacyl-[acyl-carrier protein] reductase: CD36_25810; fatty acid synthase subunit alpha, fungi type: CD36_84800.
Step 27: (3R)-3-Hydroxypalmitoyl-[acyl-carrier protein] => trans-Hexadec-2-enoyl-[acp]. (3R)-3-Hydroxypalmitoyl-[acyl-carrier protein] <=> trans-Hexadec-2-enoyl-[acp] + H2O (R04544, EC 2.3.1.86, 4.2.1.-). Catalysed by fatty acid synthase subunit beta, fungi type: FAS1; 3-hydroxyacyl-thioester dehydratase, fungi type: CD36_43050.
Step 28: trans-Hexadec-2-enoyl-[acp] => Hexadecanoyl-[acp]. Hexadecanoyl-[acp] + NADP+ <=> trans-Hexadec-2-enoyl-[acp] + NADPH + H+ (R04970, EC 2.3.1.86, 1.3.1.-). Catalysed by fatty acid synthase subunit beta, fungi type: FAS1; mitochondrial enoyl-[acyl-carrier protein] reductase / trans-2-enoyl-CoA reductase: CD36_11010, CD36_80180.

Fatty acid biosynthesis, initiation (module M00082, complete in this genome):
Step 1: Acetyl-CoA => Malonyl-CoA. ATP + Acetyl-CoA + HCO3- <=> ADP + Orthophosphate + Malonyl-CoA (R00742, EC 6.4.1.2). Catalysed by acetyl-CoA carboxylase / biotin carboxylase 1: CD36_25740.
Step 2: Malonyl-CoA => Malonyl-[acyl-carrier protein]. Malonyl-CoA + Acyl-carrier protein <=> CoA + Malonyl-[acyl-carrier protein] (R01626, EC 2.3.1.39, 2.3.1.86). Catalysed by [acyl-carrier-protein] S-malonyltransferase: CD36_31050; fatty acid synthase subunit beta, fungi type: FAS1.
Step 3: From the substrate of step 1: Acetyl-CoA => Acetyl-[acyl-carrier protein]. Acetyl-CoA + Acyl-carrier protein <=> CoA + Acetyl-[acyl-carrier protein] (R01624, EC 2.3.1.86). Catalysed by fatty acid synthase subunit beta, fungi type: FAS1.
Step 4: Acetyl-[acyl-carrier protein] + Malonyl-[acyl-carrier protein] => Acetoacetyl-[acp]. Reaction R04355 (CD36_84800, CD36_85040), as in step 1 of module M00083.

beta-Oxidation (module M00087, partly present):
Step 1: Palmitoyl-CoA => trans-Hexadec-2-enoyl-CoA. Palmitoyl-CoA + FAD <=> trans-Hexadec-2-enoyl-CoA + FADH2 (R01279, EC 1.3.3.6, 1.3.8.7). Catalysed by acyl-CoA oxidase: CD36_64100, POX2 (CD36_81790), POX1 (CD36_81950); acyl-CoA dehydrogenase: CD36_34410.
Step 2: trans-Hexadec-2-enoyl-CoA <=> (S)-3-Hydroxyhexadecanoyl-CoA. Reaction R04738. No gene is listed for this step.
Step 3: (S)-3-Hydroxyhexadecanoyl-CoA <=> 3-Oxopalmitoyl-CoA. Reaction R04737. No gene is listed for this step.
Step 4: 3-Oxopalmitoyl-CoA <=> Tetradecanoyl-CoA + Acetyl-CoA. Tetradecanoyl-CoA + Acetyl-CoA <=> CoA + 3-Oxopalmitoyl-CoA (R03991, EC 2.3.1.16). Catalysed by acetyl-CoA acyltransferase 1: CD36_15720, CD36_25170, CD36_81380.
Step 5: Tetradecanoyl-CoA => trans-Tetradec-2-enoyl-CoA. Tetradecanoyl-CoA + FAD <=> trans-Tetradec-2-enoyl-CoA + FADH2 (R03990, EC 1.3.3.6, 1.3.8.7). Catalysed by acyl-CoA oxidase: CD36_64100, POX2, POX1; acyl-CoA dehydrogenase: CD36_34410.
Step 6: trans-Tetradec-2-enoyl-CoA <=> (S)-3-Hydroxytetradecanoyl-CoA. Reaction R04740. No gene is listed for this step.
Step 7: (S)-3-Hydroxytetradecanoyl-CoA <=> 3-Oxotetradecanoyl-CoA. Reaction R04739. No gene is listed for this step.
Step 8: 3-Oxotetradecanoyl-CoA <=> Lauroyl-CoA + Acetyl-CoA. Lauroyl-CoA + Acetyl-CoA <=> CoA + 3-Oxotetradecanoyl-CoA (R03858, EC 2.3.1.16). Catalysed by acetyl-CoA acyltransferase 1: CD36_15720, CD36_25170, CD36_81380.
Step 9: Lauroyl-CoA => 2-trans-Dodecenoyl-CoA. Lauroyl-CoA + FAD <=> 2-trans-Dodecenoyl-CoA + FADH2 (R03857, EC 1.3.3.6, 1.3.8.7). Catalysed by acyl-CoA oxidase: CD36_64100, POX2, POX1; acyl-CoA dehydrogenase: CD36_34410.
Step 10: 2-trans-Dodecenoyl-CoA <=> (S)-3-Hydroxydodecanoyl-CoA. Reaction R04170. No gene is listed for this step.
Step 11: (S)-3-Hydroxydodecanoyl-CoA <=> 3-Oxododecanoyl-CoA. Reaction R04741. No gene is listed for this step.
Step 12: 3-Oxododecanoyl-CoA <=> Decanoyl-CoA + Acetyl-CoA. Decanoyl-CoA + Acetyl-CoA <=> CoA + 3-Oxododecanoyl-CoA (R04742, EC 2.3.1.16). Catalysed by acetyl-CoA acyltransferase 1: CD36_15720, CD36_25170, CD36_81380.
Step 13: Decanoyl-CoA => trans-Dec-2-enoyl-CoA. Decanoyl-CoA + FAD <=> trans-Dec-2-enoyl-CoA + FADH2 (R04754, EC 1.3.3.6, 1.3.8.7). Catalysed by acyl-CoA oxidase: CD36_64100, POX2, POX1; acyl-CoA dehydrogenase: CD36_34410.
Step 14: trans-Dec-2-enoyl-CoA <=> (S)-Hydroxydecanoyl-CoA. Reaction R04744. No gene is listed for this step.
Step 15: (S)-Hydroxydecanoyl-CoA <=> 3-Oxodecanoyl-CoA. Reaction R04743. No gene is listed for this step.
Step 16: 3-Oxodecanoyl-CoA <=> Octanoyl-CoA + Acetyl-CoA. Octanoyl-CoA + Acetyl-CoA <=> CoA + 3-Oxodecanoyl-CoA (R03778, EC 2.3.1.16). Catalysed by acetyl-CoA acyltransferase 1: CD36_15720, CD36_25170, CD36_81380.
Step 17: Octanoyl-CoA => trans-Oct-2-enoyl-CoA. Octanoyl-CoA + FAD <=> trans-Oct-2-enoyl-CoA + FADH2 (R03777, EC 1.3.3.6, 1.3.8.7). Catalysed by acyl-CoA oxidase: CD36_64100, POX2, POX1; acyl-CoA dehydrogenase: CD36_34410.
Step 18: trans-Oct-2-enoyl-CoA <=> (S)-3-Hydroxyoctanoyl-CoA. Reaction R04746. No gene is listed for this step.
Step 19: (S)-3-Hydroxyoctanoyl-CoA <=> 3-Oxooctanoyl-CoA. Reaction R04745. No gene is listed for this step.
Step 20: 3-Oxooctanoyl-CoA <=> Hexanoyl-CoA + Acetyl-CoA. Hexanoyl-CoA + Acetyl-CoA <=> CoA + 3-Oxooctanoyl-CoA (R04747, EC 2.3.1.16). Catalysed by acetyl-CoA acyltransferase 1: CD36_15720, CD36_25170, CD36_81380.
Step 21: Hexanoyl-CoA => trans-Hex-2-enoyl-CoA. Hexanoyl-CoA + FAD <=> trans-Hex-2-enoyl-CoA + FADH2 (R04751, EC 1.3.3.6, 1.3.8.7). Catalysed by acyl-CoA oxidase: CD36_64100, POX2, POX1; acyl-CoA dehydrogenase: CD36_34410.
Step 22: trans-Hex-2-enoyl-CoA <=> (S)-Hydroxyhexanoyl-CoA. Reaction R04749. No gene is listed for this step.
Step 23: (S)-Hydroxyhexanoyl-CoA <=> 3-Oxohexanoyl-CoA. Reaction R04748. No gene is listed for this step.
Step 24: 3-Oxohexanoyl-CoA <=> Butanoyl-CoA + Acetyl-CoA. Acetyl-CoA + Butanoyl-CoA <=> CoA + 3-Oxohexanoyl-CoA (R01177, EC 2.3.1.16, 2.3.1.9). Catalysed by acetyl-CoA C-acetyltransferase: CD36_18960; acetyl-CoA acyltransferase 1: CD36_15720, CD36_25170, CD36_81380.
Step 25: Butanoyl-CoA <=> Crotonoyl-CoA. Butanoyl-CoA + FAD <=> FADH2 + Crotonoyl-CoA (R01175, EC 1.3.3.6, 1.3.8.7). Catalysed by acyl-CoA oxidase: CD36_64100, POX2, POX1; acyl-CoA dehydrogenase: CD36_34410.
Step 26: Crotonoyl-CoA <=> (S)-3-Hydroxybutanoyl-CoA. Reaction R03026. No gene is listed for this step.
Step 27: (S)-3-Hydroxybutanoyl-CoA <=> Acetoacetyl-CoA. Reaction R01975. No gene is listed for this step.
Step 28: Acetoacetyl-CoA <=> Acetyl-CoA. 2 Acetyl-CoA <=> CoA + Acetoacetyl-CoA (R00238, EC 2.3.1.16, 2.3.1.9). Catalysed by acetyl-CoA C-acetyltransferase: CD36_18960; acetyl-CoA acyltransferase 1: CD36_15720, CD36_25170, CD36_81380.

beta-Oxidation, peroxisome, VLCFA (module M00861, partly present):
Step 1: (6Z,9Z,12Z,15Z,18Z,21Z)-Tetracosahexaenoyl-CoA => (2E,6Z,9Z,12Z,15Z,18Z,21Z)-Tetracosaheptaenoyl-CoA. (6Z,9Z,12Z,15Z,18Z,21Z)-Tetracosahexaenoyl-CoA + Oxygen <=> (2E,6Z,9Z,12Z,15Z,18Z,21Z)-Tetracosaheptaenoyl-CoA + Hydrogen peroxide (R07934, EC 1.3.3.6). Catalysed by acyl-CoA oxidase: CD36_64100, POX2, POX1.
Step 2: (2E,6Z,9Z,12Z,15Z,18Z,21Z)-Tetracosaheptaenoyl-CoA => (3R,6Z,9Z,12Z,15Z,18Z,21Z)-3-Hydroxytetracosahexaenoyl-CoA. Reaction R07935. No gene is listed for this step.
Step 3: (3R,6Z,9Z,12Z,15Z,18Z,21Z)-3-Hydroxytetracosahexaenoyl-CoA => (6Z,9Z,12Z,15Z,18Z,21Z)-3-Oxotetracosahexaenoyl-CoA. Reaction R07936. No gene is listed for this step.
Step 4: (6Z,9Z,12Z,15Z,18Z,21Z)-3-Oxotetracosahexaenoyl-CoA => (4Z,7Z,10Z,13Z,16Z,19Z)-Docosahexaenoyl-CoA. (4Z,7Z,10Z,13Z,16Z,19Z)-Docosahexaenoyl-CoA + Acetyl-CoA <=> CoA + (6Z,9Z,12Z,15Z,18Z,21Z)-3-Oxotetracosahexaenoyl-CoA (R07937, EC 2.3.1.16). Catalysed by acetyl-CoA acyltransferase 1: CD36_15720, CD36_25170, CD36_81380.
Step 5: New starting compound: (6Z,9Z,12Z,15Z,18Z)-Tetracosapentaenoyl-CoA => (2E,6Z,9Z,12Z,15Z,18Z)-Tetracosahexaenoyl-CoA. (6Z,9Z,12Z,15Z,18Z)-Tetracosapentaenoyl-CoA + Oxygen <=> (2E,6Z,9Z,12Z,15Z,18Z)-Tetracosahexaenoyl-CoA + Hydrogen peroxide (R07950, EC 1.3.3.6). Catalysed by acyl-CoA oxidase: CD36_64100, POX2, POX1.
Step 6: (2E,6Z,9Z,12Z,15Z,18Z)-Tetracosahexaenoyl-CoA => (3R,6Z,9Z,12Z,15Z,18Z)-3-Hydroxytetracosapentaenoyl-CoA. Reaction R07951. No gene is listed for this step.
Step 7: (3R,6Z,9Z,12Z,15Z,18Z)-3-Hydroxytetracosapentaenoyl-CoA => (6Z,9Z,12Z,15Z,18Z)-3-Oxotetracosapentaenoyl-CoA. Reaction R07952. No gene is listed for this step.
Step 8: (6Z,9Z,12Z,15Z,18Z)-3-Oxotetracosapentaenoyl-CoA => (4Z,7Z,10Z,13Z,16Z)-Docosapentaenoyl-CoA. (4Z,7Z,10Z,13Z,16Z)-Docosapentaenoyl-CoA + Acetyl-CoA <=> CoA + (6Z,9Z,12Z,15Z,18Z)-3-Oxotetracosapentaenoyl-CoA (R07953, EC 2.3.1.16). Catalysed by acetyl-CoA acyltransferase 1: CD36_15720, CD36_25170, CD36_81380.

Further reactions:
  trans-Hex-2-enoyl-CoA => Hexanoyl-CoA. trans-Hex-2-enoyl-CoA + NADPH + H+ <=> Hexanoyl-CoA + NADP+ (R06985, EC 1.3.1.38). Catalysed by mitochondrial enoyl-[acyl-carrier protein] reductase / trans-2-enoyl-CoA reductase: CD36_11010, CD36_80180.
  trans-Oct-2-enoyl-CoA => Octanoyl-CoA. Octanoyl-CoA + NADP+ <=> trans-Oct-2-enoyl-CoA + NADPH + H+ (R03776, EC 1.3.1.38). Catalysed by mitochondrial enoyl-[acyl-carrier protein] reductase / trans-2-enoyl-CoA reductase: CD36_11010, CD36_80180.
  trans-Dec-2-enoyl-CoA => Decanoyl-CoA. Decanoyl-CoA + NADP+ <=> trans-Dec-2-enoyl-CoA + NADPH + H+ (R04753, EC 1.3.1.38). Catalysed by mitochondrial enoyl-[acyl-carrier protein] reductase / trans-2-enoyl-CoA reductase: CD36_11010, CD36_80180.
  2-trans-Dodecenoyl-CoA => Lauroyl-CoA. Lauroyl-CoA + NADP+ <=> 2-trans-Dodecenoyl-CoA + NADPH + H+ (R03856, EC 1.3.1.38). Catalysed by mitochondrial enoyl-[acyl-carrier protein] reductase / trans-2-enoyl-CoA reductase: CD36_11010, CD36_80180.
  trans-Tetradec-2-enoyl-CoA => Tetradecanoyl-CoA. Tetradecanoyl-CoA + NADP+ <=> trans-Tetradec-2-enoyl-CoA + NADPH + H+ (R03989, EC 1.3.1.38). Catalysed by mitochondrial enoyl-[acyl-carrier protein] reductase / trans-2-enoyl-CoA reductase: CD36_11010, CD36_80180.
  trans-Hexadec-2-enoyl-CoA => Palmitoyl-CoA. Palmitoyl-CoA + NADP+ <=> trans-Hexadec-2-enoyl-CoA + NADPH + H+ (R01278, EC 1.3.1.38). Catalysed by mitochondrial enoyl-[acyl-carrier protein] reductase / trans-2-enoyl-CoA reductase: CD36_11010, CD36_80180.
  Hexadecanoic acid => Palmitoyl-CoA. ATP + Hexadecanoic acid + CoA <=> AMP + Palmitoyl-CoA + Diphosphate (R01280, EC 6.2.1.3). Catalysed by long-chain-fatty-acid---CoA ligase: ScFAA2 (CD36_20470), CD36_35160, CD36_73850, CD36_82800, CD36_85910.
  Hexadecanoyl-[acp] => 3-Oxostearoyl-[acp]. Hexadecanoyl-[acp] + Malonyl-[acyl-carrier protein] <=> 3-Oxostearoyl-[acp] + Acyl-carrier protein + CO2 (R07762, EC 2.3.1.179, 2.3.1.199). Catalysed by 3-oxoacyl-[acyl-carrier-protein] synthase II: CD36_85040; fatty acid elongase 2: CD36_11970, CD36_17980.
  3-Oxostearoyl-[acp] => (3R)-3-Hydroxyoctadecanoyl-[acyl-carrier protein]. 3-Oxostearoyl-[acp] + NADPH + H+ <=> (3R)-3-Hydroxyoctadecanoyl-[acyl-carrier protein] + NADP+ (R07763, EC 1.1.1.100). Catalysed by 3-oxoacyl-[acyl-carrier protein] reductase: CD36_25810.
  Hexadecanoyl-[acp] => Palmitoyl-CoA. Hexadecanoyl-[acp] + CoA <=> Palmitoyl-CoA + Acyl-carrier protein (R10700, EC 2.3.1.86). Catalysed by fatty acid synthase subunit beta, fungi type: FAS1.
  Palmitoyl-CoA => Hexadecanoic acid. Palmitoyl-CoA + H2O <=> CoA + Hexadecanoic acid (R01274, EC 3.1.2.22). Catalysed by palmitoyl-protein thioesterase: CD36_29840.
  Palmitoyl-CoA => 3-Oxostearoyl-CoA. Malonyl-CoA + Palmitoyl-CoA <=> 3-Oxostearoyl-CoA + CoA + CO2 (R07758, EC 2.3.1.199). Catalysed by fatty acid elongase 2: CD36_11970, CD36_17980.
  3-Oxostearoyl-CoA => 3-Hydroxyoctadecanoyl-CoA. 3-Oxostearoyl-CoA + NADPH + H+ <=> 3-Hydroxyoctadecanoyl-CoA + NADP+ (R07759, EC 1.1.1.330). Catalysed by 17beta-estradiol 17-dehydrogenase / very-long-chain 3-oxoacyl-CoA reductase: CD36_31530.
  3-Hydroxyoctadecanoyl-CoA => (2E)-Octadecenoyl-CoA. 3-Hydroxyoctadecanoyl-CoA <=> (2E)-Octadecenoyl-CoA + H2O (R07760, EC 4.2.1.134). Catalysed by very-long-chain (3R)-3-hydroxyacyl-CoA dehydratase: CD36_72700, CD36_72710.
  (2E)-Octadecenoyl-CoA => Stearoyl-CoA. (2E)-Octadecenoyl-CoA + NADPH + H+ <=> Stearoyl-CoA + NADP+ (R07761, EC 1.3.1.93). Catalysed by very-long-chain enoyl-CoA reductase: CD36_00990.
  Links Stearoyl-CoA and Oleoyl-CoA. Stearoyl-CoA + 2 Ferrocytochrome b5 + Oxygen + 2 H+ <=> Oleoyl-CoA + 2 Ferricytochrome b5 + 2 H2O (R02222, EC 1.14.19.1). Catalysed by stearoyl-CoA desaturase (Delta-9 desaturase): CD36_07870, CD36_21370.
  Links Oleoyl-CoA and Linoleoyl-CoA. Oleoyl-CoA + 2 Ferrocytochrome b5 + Oxygen + 2 H+ <=> Linoleoyl-CoA + 2 Ferricytochrome b5 + 2 H2O (R11043, EC 1.14.19.6). Catalysed by omega-6 fatty acid desaturase / acyl-lipid omega-6 desaturase (Delta-12 desaturase): CD36_61210.
  Linoleoyl-CoA => (9Z,12Z,15Z)-Octadecatrienoyl-CoA. Linoleoyl-CoA + 2 Ferrocytochrome b5 + Oxygen + 2 H+ <=> (9Z,12Z,15Z)-Octadecatrienoyl-CoA + 2 Ferricytochrome b5 + 2 H2O (R12205, EC 1.14.19.-). Catalysed by omega-3 fatty acid desaturase (Delta-15 desaturase): CD36_12140.

Modules complete in this genome:
  beta-Oxidation, acyl-CoA synthesis (M00086)
  Fatty acid elongation in endoplasmic reticulum (M00415)
  Fatty acid biosynthesis, initiation (M00082)
  Fatty acid biosynthesis, elongation (M00083)
  Fatty acid biosynthesis in mitochondria, fungi (M00874)
